One subsystem of AGORA2 Clostridium sp D5, a genome-scale metabolic model of Clostridium sp D5, version 2.01: 147 reactions and 203 genes (part 1 of 2).

1. trans-4-hydroxy-L-proline transport
   trans-4-hydroxy-L-proline [extracellular space] + proton [extracellular space] <=> trans-4-hydroxy-L-proline [cytosol] + proton [cytosol]

2. Acetaldehyde Reversible Transport
   Acetaldehyde [extracellular space] <=> Acetaldehyde [cytosol]
   MetaNetX MNXR95212

3. N-Acetyl-D-glucosamine transport via PEP:Pyr PTS, EC 2.7.1.69
   N-acetyl-D-glucosamine [extracellular space] + Phosphoenolpyruvate [cytosol] => N-acetyl-D-glucosamine 6-phosphate(2-) [cytosol] + Pyruvate [cytosol]
   Genes: HMPREF0240_RS21395 and HMPREF0240_RS21395 and (HMPREF0240_RS12500 or HMPREF0240_RS19115 or HMPREF0240_RS13430 or HMPREF0240_RS00645) and (HMPREF0240_RS13845 or HMPREF0240_RS13435 or HMPREF0240_RS00650 or HMPREF0240_RS12495 or HMPREF0240_RS19115)
   MetaNetX MNXR81468

4. acetate transporter
   Acetate [extracellular space] <=> Acetate [cytosol]

5. Adenosylcobalamin transport via ABC system
   Adenosylcobalamin [extracellular space] + ATP [cytosol] + Water [cytosol] => Adenosylcobalamin [cytosol] + ADP [cytosol] + proton [cytosol] + hydrogenphosphate [cytosol]
   Genes: HMPREF0240_RS04895 and unknown gene and HMPREF0240_RS04900
   MetaNetX MNXR79875

6. L-alanyl-L-aspartate transport via ABC system
   L-alanyl-L-aspartate [extracellular space] + ATP [cytosol] + Water [cytosol] => ADP [cytosol] + L-alanyl-L-aspartate [cytosol] + proton [cytosol] + hydrogenphosphate [cytosol]
   Genes: (HMPREF0240_RS03515 or HMPREF0240_RS03115) or HMPREF0240_RS07660 or (HMPREF0240_RS15410 or HMPREF0240_RS03110 or HMPREF0240_RS07665 or HMPREF0240_RS03510) or (HMPREF0240_RS10985 or HMPREF0240_RS06055 or HMPREF0240_RS03495) or (HMPREF0240_RS15400 or HMPREF0240_RS01875 or HMPREF0240_RS07670)
   MetaNetX MNXR66728

7. L-alanyl-L-glutamine transport via ABC system
   L-alanyl-L-glutamine [extracellular space] + ATP [cytosol] + Water [cytosol] => ADP [cytosol] + L-alanyl-L-glutamine [cytosol] + proton [cytosol] + hydrogenphosphate [cytosol]
   Genes: (HMPREF0240_RS03115 or HMPREF0240_RS03515) or HMPREF0240_RS07660 or (HMPREF0240_RS07665 or HMPREF0240_RS03510 or HMPREF0240_RS03110 or HMPREF0240_RS15410) or (HMPREF0240_RS10985 or HMPREF0240_RS03495 or HMPREF0240_RS06055) or (HMPREF0240_RS15400 or HMPREF0240_RS01875 or HMPREF0240_RS07670)
   MetaNetX MNXR66733

8. L-alanyl-L-glutamate transport via ABC system
   L-alanyl-L-glutamate [extracellular space] + ATP [cytosol] + Water [cytosol] => ADP [cytosol] + L-alanyl-L-glutamate [cytosol] + proton [cytosol] + hydrogenphosphate [cytosol]
   Genes: (HMPREF0240_RS03515 or HMPREF0240_RS03115) or HMPREF0240_RS07660 or (HMPREF0240_RS07665 or HMPREF0240_RS03510 or HMPREF0240_RS15410 or HMPREF0240_RS03110) or (HMPREF0240_RS06055 or HMPREF0240_RS03495 or HMPREF0240_RS10985) or (HMPREF0240_RS01875 or HMPREF0240_RS07670 or HMPREF0240_RS15400)
   MetaNetX MNXR27782

9. L-alanylglycine transport via ABC system
   L-alanylglycine [extracellular space] + ATP [cytosol] + Water [cytosol] => ADP [cytosol] + L-alanylglycine [cytosol] + proton [cytosol] + hydrogenphosphate [cytosol]
   Genes: (HMPREF0240_RS03515 or HMPREF0240_RS03115) or HMPREF0240_RS07660 or (HMPREF0240_RS07665 or HMPREF0240_RS03510 or HMPREF0240_RS15410 or HMPREF0240_RS03110) or (HMPREF0240_RS10985 or HMPREF0240_RS03495 or HMPREF0240_RS06055) or (HMPREF0240_RS15400 or HMPREF0240_RS01875 or HMPREF0240_RS07670)
   MetaNetX MNXR66734

10. L-alanyl-L-histidine transport via ABC system
   L-alanyl-L-histidine [extracellular space] + ATP [cytosol] + Water [cytosol] => ADP [cytosol] + L-alanyl-L-histidine [cytosol] + proton [cytosol] + hydrogenphosphate [cytosol]
   Genes: (HMPREF0240_RS03515 or HMPREF0240_RS03115) or HMPREF0240_RS07660 or (HMPREF0240_RS15410 or HMPREF0240_RS03110 or HMPREF0240_RS03510 or HMPREF0240_RS07665) or (HMPREF0240_RS03495 or HMPREF0240_RS06055 or HMPREF0240_RS10985) or (HMPREF0240_RS01875 or HMPREF0240_RS07670 or HMPREF0240_RS15400)
   MetaNetX MNXR66735

11. L-alanyl-L-leucine transport via ABC system
   L-alanyl-L-leucine [extracellular space] + ATP [cytosol] + Water [cytosol] => ADP [cytosol] + L-alanyl-L-leucine [cytosol] + proton [cytosol] + hydrogenphosphate [cytosol]
   Genes: (HMPREF0240_RS03515 or HMPREF0240_RS03115) or HMPREF0240_RS07660 or (HMPREF0240_RS03510 or HMPREF0240_RS07665 or HMPREF0240_RS03110 or HMPREF0240_RS15410) or (HMPREF0240_RS10985 or HMPREF0240_RS06055 or HMPREF0240_RS03495) or (HMPREF0240_RS15400 or HMPREF0240_RS07670 or HMPREF0240_RS01875)
   MetaNetX MNXR66736

12. L-alanyl-L-threonine transport via ABC system
   L-alanyl-L-threonine [extracellular space] + ATP [cytosol] + Water [cytosol] => ADP [cytosol] + L-alanyl-L-threonine [cytosol] + proton [cytosol] + hydrogenphosphate [cytosol]
   Genes: (HMPREF0240_RS03115 or HMPREF0240_RS03515) or HMPREF0240_RS07660 or (HMPREF0240_RS07665 or HMPREF0240_RS03510 or HMPREF0240_RS15410 or HMPREF0240_RS03110) or (HMPREF0240_RS06055 or HMPREF0240_RS03495 or HMPREF0240_RS10985) or (HMPREF0240_RS01875 or HMPREF0240_RS07670 or HMPREF0240_RS15400)
   MetaNetX MNXR79909

13. L-Alanine Reversible Transport via Proton Symport
   L-alanine [extracellular space] + proton [extracellular space] <=> L-alanine [cytosol] + proton [cytosol]
   MetaNetX MNXR95704

14. Allatoin transport in via proton symport
   Allantoin [extracellular space] + proton [extracellular space] <=> Allantoin [cytosol] + proton [cytosol]
   Genes: HMPREF0240_RS10735 or HMPREF0240_RS02670
   MetaNetX MNXR81660

15. arbutin transport via PEP:Pyr PTS
   Arbutin [extracellular space] + Phosphoenolpyruvate [cytosol] => Arbutin 6-phosphate [cytosol] + Pyruvate [cytosol]
   Genes: (HMPREF0240_RS18640 or HMPREF0240_RS21005 or HMPREF0240_RS13860 or HMPREF0240_RS08680 or HMPREF0240_RS05110 or HMPREF0240_RS05090 or HMPREF0240_RS21390) and (HMPREF0240_RS21005 or HMPREF0240_RS18640 or HMPREF0240_RS08680 or HMPREF0240_RS13860 or HMPREF0240_RS05110 or HMPREF0240_RS21390 or HMPREF0240_RS05090) and (HMPREF0240_RS00650 or HMPREF0240_RS13845 or HMPREF0240_RS13435 or HMPREF0240_RS19115 or HMPREF0240_RS12495) and (HMPREF0240_RS12500 or HMPREF0240_RS19115 or HMPREF0240_RS00645 or HMPREF0240_RS13430) and (HMPREF0240_RS05110 or HMPREF0240_RS21390 or HMPREF0240_RS05090 or HMPREF0240_RS18640 or HMPREF0240_RS21005 or HMPREF0240_RS13860 or HMPREF0240_RS08680)
   MetaNetX MNXR27756

16. L-arabinose transport via ABC system, EC 3.6.3.17
   L-arabinose [extracellular space] + ATP [cytosol] + Water [cytosol] => ADP [cytosol] + L-arabinose [cytosol] + proton [cytosol] + hydrogenphosphate [cytosol]
   Genes: (HMPREF0240_RS10065 and unknown gene and (HMPREF0240_RS05720 or HMPREF0240_RS21235 or HMPREF0240_RS19510 or HMPREF0240_RS10060)) or (HMPREF0240_RS21275 or HMPREF0240_RS19440) or (HMPREF0240_RS00095 or HMPREF0240_RS12850)
   MetaNetX MNXR774

17. arsenobetaine transport in via proton symport
   Arsenobetaine [extracellular space] + proton [extracellular space] <=> Arsenobetaine [cytosol] + proton [cytosol]
   Genes: HMPREF0240_RS15970
   MetaNetX MNXR79899

18. Transport of (R)-3-hydroxybutanoate [extraorganism-cytosol](passive)
   (R)-3-hydroxybutyrate [extracellular space] <=> (R)-3-hydroxybutyrate [cytosol]
   Genes: HMPREF0240_RS03625 or HMPREF0240_RS16500
   MetaNetX MNXR29431

19. Biotin transport via ABC system
   ATP [cytosol] + Biotin [extracellular space] + Water [cytosol] => ADP [cytosol] + Biotin [cytosol] + proton [cytosol] + hydrogenphosphate [cytosol]
   Genes: HMPREF0240_RS24025
   MetaNetX MNXR27598

20. butanesulfonate transport via ABC system
   ATP [cytosol] + butanesulfonate [extracellular space] + Water [cytosol] => ADP [cytosol] + butanesulfonate [cytosol] + proton [cytosol] + hydrogenphosphate [cytosol]
   Genes: (HMPREF0240_RS16395 or HMPREF0240_RS16355) and HMPREF0240_RS16390 and unknown gene
   MetaNetX MNXR55116

21. Calcium transport via proton antiport, irreversible
   calcium(2+) [extracellular space] + proton [cytosol] => calcium(2+) [cytosol] + proton [extracellular space]
   MetaNetX MNXR1036

22. Cob(1)alamin transport via ABC system, EC 3.6.3.33
   ATP [cytosol] + Cob(I)alamin [extracellular space] + Water [cytosol] => ADP [cytosol] + Cob(I)alamin [cytosol] + proton [cytosol] + hydrogenphosphate [cytosol]
   Genes: unknown gene and HMPREF0240_RS04900 and unknown gene and HMPREF0240_RS04895
   MetaNetX MNXR81871

23. Cob(II)alamin transport via ABC system
   ATP [cytosol] + Cob(II)alamin [extracellular space] + Water [cytosol] => ADP [cytosol] + Cob(II)alamin [cytosol] + proton [cytosol] + hydrogenphosphate [cytosol]
   Genes: HMPREF0240_RS04895 and HMPREF0240_RS04900 and unknown gene
   MetaNetX MNXR79901

24. cadmium transport out via ABC system, EC 3.6.3.3, 3.6.3.46
   ATP [cytosol] + Cadmium [cytosol] + Water [cytosol] => ADP [cytosol] + Cadmium [extracellular space] + proton [cytosol] + hydrogenphosphate [cytosol]
   Genes: HMPREF0240_RS06135 or HMPREF0240_RS01915 or HMPREF0240_RS07040 or HMPREF0240_RS05820 or HMPREF0240_RS12745 or HMPREF0240_RS10440 or HMPREF0240_RS12735 or HMPREF0240_RS16970 or HMPREF0240_RS07045 or HMPREF0240_RS10425 or HMPREF0240_RS07880
   MetaNetX MNXR19981

25. cellobiose transport via PEPPyr PTS
   cellobiose [extracellular space] + Phosphoenolpyruvate [cytosol] => 6-Phospho-beta-D-glucosyl-(1,4)-D-glucose [cytosol] + Pyruvate [cytosol]
   Genes: (HMPREF0240_RS16105 and HMPREF0240_RS16090) or HMPREF0240_RS16110
   MetaNetX MNXR66727

26. L-cysteinylglycine transport via ABC system
   ATP [cytosol] + L-cysteinylglycine [extracellular space] + Water [cytosol] => ADP [cytosol] + L-cysteinylglycine [cytosol] + proton [cytosol] + hydrogenphosphate [cytosol]
   Genes: (HMPREF0240_RS03115 or HMPREF0240_RS03515) or HMPREF0240_RS07660 or (HMPREF0240_RS15410 or HMPREF0240_RS03110 or HMPREF0240_RS07665 or HMPREF0240_RS03510) or (HMPREF0240_RS10985 or HMPREF0240_RS03495 or HMPREF0240_RS06055) or (HMPREF0240_RS15400 or HMPREF0240_RS07670 or HMPREF0240_RS01875)
   MetaNetX MNXR1130

27. choline transport via proton symport, reversible
   Choline [extracellular space] + proton [extracellular space] <=> Choline [cytosol] + proton [cytosol]
   Genes: HMPREF0240_RS07335 or HMPREF0240_RS16305
   MetaNetX MNXR1146

28. CO2 Transporter via Diffusion
   Carbon dioxide [extracellular space] <=> Carbon dioxide [cytosol]
   MetaNetX MNXR96810

29. chromate transport out via proton antiport
   chromate [cytosol] + proton [extracellular space] <=> chromate [extracellular space] + proton [cytosol]
   Genes: HMPREF0240_RS12005 or HMPREF0240_RS12010
   MetaNetX MNXR79905

30. cytosine transport in via proton symport
   cytosine [extracellular space] + proton [extracellular space] => cytosine [cytosol] + proton [cytosol]
   Genes: HMPREF0240_RS10735 or HMPREF0240_RS02670

31. Cobalt transport via ABC system
   ATP [cytosol] + Co2+ [extracellular space] + Water [cytosol] => ADP [cytosol] + Co2+ [cytosol] + proton [cytosol] + hydrogenphosphate [cytosol]
   MetaNetX MNXR82019

32. M-diaminopimelic acid ABC transport
   meso-2,6-Diaminoheptanedioate [extracellular space] + ATP [cytosol] + Water [cytosol] => meso-2,6-Diaminoheptanedioate [cytosol] + ADP [cytosol] + proton [cytosol] + hydrogenphosphate [cytosol]
   MetaNetX MNXR1433

33. Dextrin uptake via ABC transporter
   ATP [cytosol] + Dextrin [extracellular space] + Water [cytosol] => ADP [cytosol] + Dextrin [cytosol] + proton [cytosol] + hydrogenphosphate [cytosol]

34. Gemcitabine (2,2-difluorodeoxycytidine) Purine nucleoside ABC transporter
   ATP [cytosol] + Gemcitabine [extracellular space] + Water [cytosol] => ADP [cytosol] + Gemcitabine [cytosol] + proton [cytosol] + hydrogenphosphate [cytosol]

35. 2,2-Difluorodeoxyuridine export
   2,2-Difluorodeoxyuridine [cytosol] => 2,2-Difluorodeoxyuridine [extracellular space]

36. Deoxyribose transport via ABC system
   ATP [cytosol] + 2-deoxy-D-ribose [extracellular space] + Water [cytosol] => ADP [cytosol] + 2-deoxy-D-ribose [cytosol] + proton [cytosol] + hydrogenphosphate [cytosol]
   Genes: (HMPREF0240_RS20320 or HMPREF0240_RS06825 or HMPREF0240_RS18220) and (HMPREF0240_RS18925 or HMPREF0240_RS22810 or HMPREF0240_RS04575 or HMPREF0240_RS19475 or HMPREF0240_RS03730 or HMPREF0240_RS19850 or HMPREF0240_RS11125 or HMPREF0240_RS17660 or HMPREF0240_RS17725 or HMPREF0240_RS06830 or HMPREF0240_RS19915 or HMPREF0240_RS16055 or HMPREF0240_RS01655 or HMPREF0240_RS19765 or HMPREF0240_RS13055 or HMPREF0240_RS03360 or HMPREF0240_RS18210 or HMPREF0240_RS03855 or HMPREF0240_RS17305 or HMPREF0240_RS02835) and (HMPREF0240_RS02840 or HMPREF0240_RS19770 or HMPREF0240_RS12855 or HMPREF0240_RS18215 or HMPREF0240_RS07270 or HMPREF0240_RS07205 or HMPREF0240_RS03860 or HMPREF0240_RS04580 or HMPREF0240_RS20320 or HMPREF0240_RS01665 or HMPREF0240_RS18930 or HMPREF0240_RS16060 or HMPREF0240_RS19855 or HMPREF0240_RS13225 or HMPREF0240_RS17665 or HMPREF0240_RS17295 or HMPREF0240_RS06835 or HMPREF0240_RS13215 or HMPREF0240_RS19920 or HMPREF0240_RS17730) and HMPREF0240_RS05470
   MetaNetX MNXR53371

37. D-Lactate Transport via Proton Symport
   proton [extracellular space] + D-lactate [extracellular space] <=> proton [cytosol] + D-lactate [cytosol]
   MetaNetX MNXR97838

38. ethanesulfonate transport via ABC system
   ATP [cytosol] + ethanesulfonate [extracellular space] + Water [cytosol] => ADP [cytosol] + ethanesulfonate [cytosol] + proton [cytosol] + hydrogenphosphate [cytosol]
   Genes: (HMPREF0240_RS16395 or HMPREF0240_RS16355) and HMPREF0240_RS16390 and unknown gene
   MetaNetX MNXR68817

39. ethanol reversible transport via proton symport
   Ethanol [extracellular space] + proton [extracellular space] <=> Ethanol [cytosol] + proton [cytosol]

40. iron (II) transport via ABC system
   ATP [cytosol] + Fe2+ [extracellular space] + Water [cytosol] => ADP [cytosol] + Fe2+ [cytosol] + proton [cytosol] + hydrogenphosphate [cytosol]
   Genes: HMPREF0240_RS17575 or HMPREF0240_RS10460 or HMPREF0240_RS05780 or HMPREF0240_RS10115
   MetaNetX MNXR2211

41. iron (III) transport via ABC system, EC 3.6.3.30
   ATP [cytosol] + Fe3+ [extracellular space] + Water [cytosol] => ADP [cytosol] + Fe3+ [cytosol] + proton [cytosol] + hydrogenphosphate [cytosol]
   MetaNetX MNXR2227

42. Folate Transport via Proton Symport
   Folate [extracellular space] + proton [extracellular space] <=> Folate [cytosol] + proton [cytosol]
   MetaNetX MNXR99612

43. formate transport via diffusion
   Formate [extracellular space] <=> Formate [cytosol]

44. D-fructose transport via PEP:Pyr PTS
   D-Fructose [extracellular space] + Phosphoenolpyruvate [cytosol] => D-Fructose 1-phosphate [cytosol] + Pyruvate [cytosol]
   Genes: (HMPREF0240_RS19115 or HMPREF0240_RS12500 or HMPREF0240_RS00645 or HMPREF0240_RS13430) and (HMPREF0240_RS10680 or HMPREF0240_RS02705) and (HMPREF0240_RS00650 or HMPREF0240_RS13435 or HMPREF0240_RS13845 or HMPREF0240_RS19115 or HMPREF0240_RS12495) and HMPREF0240_RS10670 and (HMPREF0240_RS10680 or HMPREF0240_RS02705)
   MetaNetX MNXR82881

45. Galactitol transport via PEP:Pyr PTS
   galactitol [extracellular space] + Phosphoenolpyruvate [cytosol] => Galactitol 1-phosphate [cytosol] + Pyruvate [cytosol]
   Genes: HMPREF0240_RS13405 and (HMPREF0240_RS19115 or HMPREF0240_RS12495 or HMPREF0240_RS00650 or HMPREF0240_RS13845 or HMPREF0240_RS13435) and (HMPREF0240_RS12500 or HMPREF0240_RS19115 or HMPREF0240_RS00645 or HMPREF0240_RS13430) and (HMPREF0240_RS17600 or HMPREF0240_RS13415) and unknown gene
   MetaNetX MNXR2532

46. D-galactose transport via ABC system, EC 3.6.3.17
   ATP [cytosol] + D-Galactose [extracellular space] + Water [cytosol] => ADP [cytosol] + D-Galactose [cytosol] + proton [cytosol] + hydrogenphosphate [cytosol]
   Genes: HMPREF0240_RS19685 and HMPREF0240_RS19675 and (HMPREF0240_RS19680 or HMPREF0240_RS07200)
   MetaNetX MNXR50923

47. Galactose Transport (Uniport)
   D-Galactose [extracellular space] <=> D-Galactose [cytosol]
   MetaNetX MNXR100025

48. D-glucosamine transport via PEP:Pyr PTS
   D-Glucosamine [extracellular space] + Phosphoenolpyruvate [cytosol] => D-Glucosamine 6-phosphate [cytosol] + Pyruvate [cytosol]
   Genes: (HMPREF0240_RS13430 or HMPREF0240_RS00645 or HMPREF0240_RS12500 or HMPREF0240_RS19115) and (HMPREF0240_RS00650 or HMPREF0240_RS13435 or HMPREF0240_RS13845 or HMPREF0240_RS19115 or HMPREF0240_RS12495)
   MetaNetX MNXR2545

49. D-glucose transport via ABC system, EC 3.6.3.17
   ATP [cytosol] + D-glucose [extracellular space] + Water [cytosol] => ADP [cytosol] + D-glucose [cytosol] + proton [cytosol] + hydrogenphosphate [cytosol]
   Genes: (unknown gene and (HMPREF0240_RS19510 or HMPREF0240_RS10060 or HMPREF0240_RS05720 or HMPREF0240_RS21235) and HMPREF0240_RS10065) or (HMPREF0240_RS19440 or HMPREF0240_RS21275)
   MetaNetX MNXR93922

50. D-glucose transport via PEP:Pyr PTS
   D-glucose [extracellular space] + Phosphoenolpyruvate [cytosol] => D-Glucose 6-phosphate [cytosol] + Pyruvate [cytosol]
   Genes: unknown genes and HMPREF0240_RS19115) or unknown genes and (HMPREF0240_RS12495 or HMPREF0240_RS19115 or HMPREF0240_RS13845 or HMPREF0240_RS13435 or HMPREF0240_RS00650) and HMPREF0240_RS19115 and (HMPREF0240_RS12500 or HMPREF0240_RS19115 or HMPREF0240_RS00645 or HMPREF0240_RS13430)) or (HMPREF0240_RS13585 and HMPREF0240_RS13585)
   MetaNetX MNXR93928

51. L-glutamate transport via ABC system, EC 3.6.3.21
   ATP [cytosol] + L-glutamate [extracellular space] + Water [cytosol] => ADP [cytosol] + L-glutamate [cytosol] + proton [cytosol] + hydrogenphosphate [cytosol]
   Genes: HMPREF0240_RS02555
   MetaNetX MNXR39726

52. L-glutamate transport via proton symport, reversible
   L-glutamate [extracellular space] + proton [extracellular space] <=> L-glutamate [cytosol] + proton [cytosol]
   Genes: HMPREF0240_RS08485 or HMPREF0240_RS09685 or HMPREF0240_RS21730
   MetaNetX MNXR31615

53. Glycyl-L-asparagine transport via ABC system
   ATP [cytosol] + Glycyl-L-asparagine [extracellular space] + Water [cytosol] => ADP [cytosol] + Glycyl-L-asparagine [cytosol] + proton [cytosol] + hydrogenphosphate [cytosol]
   Genes: (HMPREF0240_RS03115 or HMPREF0240_RS03515) or HMPREF0240_RS07660 or (HMPREF0240_RS15410 or HMPREF0240_RS03110 or HMPREF0240_RS03510 or HMPREF0240_RS07665) or (HMPREF0240_RS10985 or HMPREF0240_RS06055 or HMPREF0240_RS03495) or (HMPREF0240_RS01875 or HMPREF0240_RS07670 or HMPREF0240_RS15400)
   MetaNetX MNXR66738

54. Glycyl-L-aspartate transport via ABC system
   ATP [cytosol] + Glycyl-L-aspartate [extracellular space] + Water [cytosol] => ADP [cytosol] + Glycyl-L-aspartate [cytosol] + proton [cytosol] + hydrogenphosphate [cytosol]
   Genes: (HMPREF0240_RS03115 or HMPREF0240_RS03515) or HMPREF0240_RS07660 or (HMPREF0240_RS15410 or HMPREF0240_RS03110 or HMPREF0240_RS03510 or HMPREF0240_RS07665) or (HMPREF0240_RS06055 or HMPREF0240_RS03495 or HMPREF0240_RS10985) or (HMPREF0240_RS15400 or HMPREF0240_RS01875 or HMPREF0240_RS07670)
   MetaNetX MNXR66732

55. Glycine betaine transport via ABC system
   ATP [cytosol] + glycine betaine [extracellular space] + Water [cytosol] => ADP [cytosol] + glycine betaine [cytosol] + proton [cytosol] + hydrogenphosphate [cytosol]
   Genes: HMPREF0240_RS03915 or (HMPREF0240_RS03920 or HMPREF0240_RS03910)
   MetaNetX MNXR2744

56. Glycine betaine transport via proton symport, reversible
   glycine betaine [extracellular space] + proton [extracellular space] <=> glycine betaine [cytosol] + proton [cytosol]
   Genes: HMPREF0240_RS16305 or HMPREF0240_RS15970
   MetaNetX MNXR2745

57. sn-Glycerol 3-phosphate transport via ABC system, EC 3.6.3.20
   ATP [cytosol] + Glycerol 3-phosphate [extracellular space] + Water [cytosol] => ADP [cytosol] + Glycerol 3-phosphate [cytosol] + proton [cytosol] + hydrogenphosphate [cytosol]
   Genes: (HMPREF0240_RS17960 or HMPREF0240_RS14905) or HMPREF0240_RS03755
   MetaNetX MNXR2750

58. Gly-Cys ABC transporter
   ATP [cytosol] + Gly-Cys [extracellular space] + Water [cytosol] => ADP [cytosol] + Gly-Cys [cytosol] + proton [cytosol] + hydrogenphosphate [cytosol]
   Genes: (HMPREF0240_RS03515 or HMPREF0240_RS03115) or HMPREF0240_RS07660 or (HMPREF0240_RS15410 or HMPREF0240_RS03110 or HMPREF0240_RS03510 or HMPREF0240_RS07665) or (HMPREF0240_RS10985 or HMPREF0240_RS06055 or HMPREF0240_RS03495) or (HMPREF0240_RS01875 or HMPREF0240_RS07670 or HMPREF0240_RS15400)
   MetaNetX MNXR29608

59. Glycyl-L-glutamine transport via ABC system
   ATP [cytosol] + Glycyl-L-glutamine [extracellular space] + Water [cytosol] => ADP [cytosol] + Glycyl-L-glutamine [cytosol] + proton [cytosol] + hydrogenphosphate [cytosol]
   Genes: (HMPREF0240_RS03115 or HMPREF0240_RS03515) or HMPREF0240_RS07660 or (HMPREF0240_RS07665 or HMPREF0240_RS03510 or HMPREF0240_RS03110 or HMPREF0240_RS15410) or (HMPREF0240_RS10985 or HMPREF0240_RS03495 or HMPREF0240_RS06055) or (HMPREF0240_RS01875 or HMPREF0240_RS07670 or HMPREF0240_RS15400)
   MetaNetX MNXR66739

60. Glycyl-L-glutamate transport via ABC system
   ATP [cytosol] + Glycyl-L-glutamate [extracellular space] + Water [cytosol] => ADP [cytosol] + Glycyl-L-glutamate [cytosol] + proton [cytosol] + hydrogenphosphate [cytosol]
   Genes: (HMPREF0240_RS03115 or HMPREF0240_RS03515) or HMPREF0240_RS07660 or (HMPREF0240_RS03510 or HMPREF0240_RS07665 or HMPREF0240_RS15410 or HMPREF0240_RS03110) or (HMPREF0240_RS03495 or HMPREF0240_RS06055 or HMPREF0240_RS10985) or (HMPREF0240_RS15400 or HMPREF0240_RS07670 or HMPREF0240_RS01875)
   MetaNetX MNXR66729

61. Transport of Glycylleucine by the Apical Pept1 Amino Acid Transporters
   Glycylleucine [extracellular space] + proton [extracellular space] => Glycylleucine [cytosol] + proton [cytosol]
   Genes: (HMPREF0240_RS03515 or HMPREF0240_RS03115) or HMPREF0240_RS07660 or (HMPREF0240_RS03510 or HMPREF0240_RS07665 or HMPREF0240_RS15410 or HMPREF0240_RS03110) or (HMPREF0240_RS10985 or HMPREF0240_RS03495 or HMPREF0240_RS06055) or (HMPREF0240_RS07670 or HMPREF0240_RS01875 or HMPREF0240_RS15400)
   MetaNetX MNXR100350

62. Glycyl-L-methionine transport via ABC system
   ATP [cytosol] + Glycyl-L-methionine [extracellular space] + Water [cytosol] => ADP [cytosol] + Glycyl-L-methionine [cytosol] + proton [cytosol] + hydrogenphosphate [cytosol]
   Genes: (HMPREF0240_RS03515 or HMPREF0240_RS03115) or HMPREF0240_RS07660 or (HMPREF0240_RS03110 or HMPREF0240_RS15410 or HMPREF0240_RS03510 or HMPREF0240_RS07665) or (HMPREF0240_RS10985 or HMPREF0240_RS03495 or HMPREF0240_RS06055) or (HMPREF0240_RS01875 or HMPREF0240_RS07670 or HMPREF0240_RS15400)
   MetaNetX MNXR66730

63. Glycyl-L-phenylalanine transport via ABC system
   ATP [cytosol] + Glycylphenylalanine [extracellular space] + Water [cytosol] => ADP [cytosol] + Glycylphenylalanine [cytosol] + proton [cytosol] + hydrogenphosphate [cytosol]
   Genes: (HMPREF0240_RS03515 or HMPREF0240_RS03115) or HMPREF0240_RS07660 or (HMPREF0240_RS07665 or HMPREF0240_RS03510 or HMPREF0240_RS15410 or HMPREF0240_RS03110) or (HMPREF0240_RS03495 or HMPREF0240_RS06055 or HMPREF0240_RS10985) or (HMPREF0240_RS15400 or HMPREF0240_RS07670 or HMPREF0240_RS01875)
   MetaNetX MNXR29610

64. Glycyl-L-proline transport via ABC system
   ATP [cytosol] + Glycylproline [extracellular space] + Water [cytosol] => ADP [cytosol] + Glycylproline [cytosol] + proton [cytosol] + hydrogenphosphate [cytosol]
   Genes: (HMPREF0240_RS03515 or HMPREF0240_RS03115) or HMPREF0240_RS07660 or (HMPREF0240_RS03510 or HMPREF0240_RS07665 or HMPREF0240_RS15410 or HMPREF0240_RS03110) or (HMPREF0240_RS10985 or HMPREF0240_RS03495 or HMPREF0240_RS06055) or (HMPREF0240_RS15400 or HMPREF0240_RS01875 or HMPREF0240_RS07670)
   MetaNetX MNXR27780

65. Glycyl-L-tyrosine transport via ABC system
   ATP [cytosol] + Glycyl-L-tyrosine [extracellular space] + Water [cytosol] => ADP [cytosol] + Glycyl-L-tyrosine [cytosol] + proton [cytosol] + hydrogenphosphate [cytosol]
   Genes: (HMPREF0240_RS03115 or HMPREF0240_RS03515) or HMPREF0240_RS07660 or (HMPREF0240_RS15410 or HMPREF0240_RS03110 or HMPREF0240_RS03510 or HMPREF0240_RS07665) or (HMPREF0240_RS03495 or HMPREF0240_RS06055 or HMPREF0240_RS10985) or (HMPREF0240_RS15400 or HMPREF0240_RS07670 or HMPREF0240_RS01875)
   MetaNetX MNXR29611

66. Glycine Reversible Transport via Proton Symport
   Glycine [extracellular space] + proton [extracellular space] <=> Glycine [cytosol] + proton [cytosol]
   Genes: HMPREF0240_RS16305
   MetaNetX MNXR100368

67. H2O Transport via Diffusion
   Water [extracellular space] <=> Water [cytosol]
   MetaNetX MNXR98641

68. Heme transport via ABC system, EC 3.6.3.41
   ATP [cytosol] + Water [cytosol] + Protoheme [extracellular space] => ADP [cytosol] + proton [cytosol] + Protoheme [cytosol] + hydrogenphosphate [cytosol]
   MetaNetX MNXR76153

Subsystem: Transport, extracellular